Path2Models BMID000000141247: Reactions with no subsystem (part 8 of 8)
Organism: Cupriavidus necator (strain ATCC 17699 / H16 / DSM 428 / Stanier 337)
953 reactions and 1140 genes.

817. 3-isopropylmalate dehydratase (MNXR6217_i), EC 4.2.1.33
   (2S)-2-isopropylmalate(2-) ⇌ (2R,3S)-3-isopropylmalate(2-)  (intracellular)
   Genes: H16_A1236 or H16_A1549 or H16_A2621 or H16_B0052 or H16_B2275 or H16_A1237 or H16_A1550 or H16_A2620 or H16_B0051 or H16_B2276 or MetaCyc_GJUJ_3762_MONOMER or MetaCyc_GJUJ_3763_MONOMER or MetaCyc_GJUJ_5975_MONOMER or MetaCyc_GJUJ_5976_MONOMER or MetaCyc_GJUJ_1233_MONOMER or MetaCyc_GJUJ_1234_MONOMER or MetaCyc_GJUJ_1546_MONOMER or MetaCyc_GJUJ_1547_MONOMER or MetaCyc_GJUJ_2587_MONOMER or MetaCyc_GJUJ_2588_MONOMER

818. MNXR24096_i, EC 1.14.13.105
   H(+) + 3-isopropenyl-6-oxoheptanoate ⇌ 7-hydroxy-4-isopropenyl-7-methyloxepan-2-one  (intracellular)

819. MNXR20792_i
   (S)-4,5-dihydroxypentane-2,3-dione ⇌ (2S,4S)-2-methyl-2,4-dihydroxydihydrofuran-3-one  (intracellular)

820. MNXR20794_i
   H2O + (2S,4S)-2-methyl-2,4-dihydroxydihydrofuran-3-one ⇌ (2S,4S)-2-methyl-2,3,3,4-tetrahydroxytetrahydrofuran  (intracellular)

821. MNXR62124_i
   (S)-4,5-dihydroxypentane-2,3-dione ⇌ (2R,4S)-2-methyl-2,4-dihydroxydihydrofuran-3-one  (intracellular)

822. MNXR62125_i
   H2O + (2R,4S)-2-methyl-2,4-dihydroxydihydrofuran-3-one ⇌ (2R,4S)-2-methyltetrahydrofuran-2,3,3,4-tetrol  (intracellular)

823. MNXR56106_i
   H(+) + picolinate + H2O ⇌ 2-aminomuconic 6-semialdehyde  (intracellular)

824. MNXR37313_i
   beta-D-glucose 1-phosphate(2-) ⇌ alpha-D-glucose 1-phosphate(2-)  (intracellular)

825. MNXR36754_i, EC 2.4.1.30, 2.4.1.97
   a 1,3-β-D-glucan + phosphate ⇌ a 1,3-β-D-glucan + alpha-D-glucose 1-phosphate(2-)  (intracellular)
   Genes: MetaCyc_GJUJ_5265_MONOMER

826. MNXR63919_i
   3-trans,5-cis-tetradecadienoyl-CoA ⇌ 2-trans,5-cis-tetradecadienoyl-CoA  (intracellular)

827. MNXR24269_i
   H2O + 2-trans,5-cis-tetradecadienoyl-CoA ⇌ 3-hydroxy-5-cis-tetradecenoyl-CoA  (intracellular)

828. MNXR24194_i, EC 5.99.1.-
   a DNA segment ⇌ a DNA segment in reverse orientation  (intracellular)
   Genes: MetaCyc_GJUJ_544_MONOMER

829. MNXR20475_i, EC 2.7.1.95
   H(+) + a kanamycin-3-phosphate + ADP ⇌ kanamycins + ATP  (intracellular)
   Genes: MetaCyc_GJUJ_5038_MONOMER or MetaCyc_GJUJ_847_MONOMER or MetaCyc_GJUJ_1096_MONOMER or MetaCyc_GJUJ_1265_MONOMER

830. MNXR48354_i, EC 5.4.99.12
   a tRNA pseudouridine38-40 ⇌ a tRNA uridine38-40  (intracellular)
   Genes: MetaCyc_GJUJ_2272_MONOMER or MetaCyc_GJUJ_2583_MONOMER

831. (2S)-2-Methylacyl-CoA 2-epimerase (MNXR48726_i), EC 5.1.99.4
   (2R)-2-methylacyl-CoA ⇌ (2S)-2-methylacyl-CoA  (intracellular)
   Genes: MetaCyc_GJUJ_2113_MONOMER

832. MNXR62102_i, EC 2.5.1.17
   ATP + cob(I)yrinate a,c-diamide ⇌ adenosylcob(III)yrinate a,c-diamide + triphosphate(4-)  (intracellular)
   Genes: MetaCyc_GJUJ_2933_MONOMER

833. D-glycero-beta-D-manno-heptose-7-phosphate aldose-ketose-isomerase (MNXR19002_i), EC 5.3.1.28
   sedoheptulose 7-phosphate(2-) ⇌ D-glycero-D-manno-heptose 7-phosphate  (intracellular)
   Genes: MetaCyc_GJUJ_6350_MONOMER or MetaCyc_GJUJ_3542_MONOMER

834. MNXR61895_i, EC 4.2.1.-
   H2O + crotonobetainyl-CoA ⇌ L-carnitinyl-CoA  (intracellular)
   Genes: MetaCyc_GJUJ_3165_MONOMER

835. D-5-monosubstituted-hydantoin racemase (MNXR24014_i), EC 5.1.99.5
   a D-5-monosubstituted hydantoin ⇌ an L-5-monosubstituted hydantoin  (intracellular)
   Genes: MetaCyc_GJUJ_6182_MONOMER or MetaCyc_GJUJ_67_MONOMER or MetaCyc_GJUJ_3037_MONOMER or MetaCyc_GJUJ_3525_MONOMER

836. MNXR64183_i, EC 5.3.3.1
   3-oxo-Delta(4)-steroid ⇌ a 3-oxo-δ5-steroid  (intracellular)
   Genes: MetaCyc_GJUJ_4309_MONOMER

837. MNXR63743_i
   L-5-benzyl-hydantoin ⇌ D-5-benzyl-hydantoin  (intracellular)
   Genes: MetaCyc_GJUJ_6182_MONOMER or MetaCyc_GJUJ_67_MONOMER or MetaCyc_GJUJ_3037_MONOMER or MetaCyc_GJUJ_3525_MONOMER

838. ATP:1,6-anhydro-N-acetylmuramate 6-phosphotransferase (MNXR726_i), EC 2.7.1.170
   H2O + 1,6-anhydro-N-acetyl-beta-muramate + ATP ⇌ H(+) + N-acetyl-beta-muramate 6-phosphate + ADP  (intracellular)
   Genes: MetaCyc_GJUJ_488_MONOMER

839. MNXR11325_i, EC 2.7.8.26
   H(+) + GMP(3-) + adenosylcobalamin 5'-phosphate ⇌ adenosylcobinamide-GDP + alpha-ribazole 5'-phosphate(2-)  (intracellular)
   Genes: MetaCyc_GJUJ_2931_MONOMER

840. MNXR24685_i, EC 5.3.3.1
   progesterone ⇌ pregn-5-ene-3,20-dione  (intracellular)
   Genes: MetaCyc_GJUJ_4309_MONOMER

841. MNXR63871_i
   ADP + single-stranded DNA + phosphate ⇌ a supercoiled duplex DNA + ATP  (intracellular)
   Genes: MetaCyc_GJUJ_6082_MONOMER or MetaCyc_GJUJ_2243_MONOMER or MetaCyc_GJUJ_3075_MONOMER or MetaCyc_GJUJ_3459_MONOMER

842. MNXR9339_i, EC 3.1.3.73
   H2O + adenosylcobalamin 5'-phosphate ⇌ adenosylcobalamin + phosphate  (intracellular)
   Genes: MetaCyc_GJUJ_2930_MONOMER

843. MNXR61929_i, EC 4.1.99.3
   cyclobutadipyrimidine ⇌ DNA-Adjacent-Pyrimidines  (intracellular)
   Genes: MetaCyc_GJUJ_886_MONOMER or MetaCyc_GJUJ_1676_MONOMER

844. MNXR24683_i, EC 5.3.3.1
   17alpha-hydroxyprogesterone ⇌ 17alpha-hydroxypregn-5-ene-3,20-dione  (intracellular)
   Genes: MetaCyc_GJUJ_4309_MONOMER

845. MNXR12826_i, EC 3.4.17.11
   H2O + folate ⇌ 4-\{[(2-amino-4-hydroxypteridin-6-yl)methyl]amino\}benzoate + glutamate(1-)  (intracellular)
   Genes: MetaCyc_GJUJ_4811_MONOMER

846. MNXR61842_i, EC 6.3.1.10
   H(+) + adenosylcobinamide + ADP + phosphate ⇌ 1-amino-propan-2-ol + ATP + adenosylcobyrate  (intracellular)
   Genes: MetaCyc_GJUJ_2927_MONOMER or MetaCyc_GJUJ_2928_MONOMER

847. MNXR22368_i, EC 5.3.3.1
   3-oxo-24-ethyl-cholest-5-ene ⇌ 3-oxo-24-ethyl-cholest-4-ene  (intracellular)
   Genes: MetaCyc_GJUJ_4309_MONOMER

848. MNXR20547_i, EC 1.5.99.11
   5-methyl-5,6,7,8-tetrahydromethanopterin + an oxidized factor F420 ⇌ a reduced cofactor F420 + 5,10-methylenetetrahydromethanopterin(3-)  (intracellular)
   Genes: MetaCyc_GJUJ_3852_MONOMER or MetaCyc_GJUJ_4344_MONOMER

849. MNXR56429_i, EC 3.1.3.3
   H(+) + serine zwitterion + phosphate ⇌ H(+) + O-phosphonatooxyserine(2-) + H2O  (intracellular)
   Genes: MetaCyc_GJUJ_4870_MONOMER or MetaCyc_GJUJ_1449_MONOMER or MetaCyc_GJUJ_3044_MONOMER

850. MNXR62348_i, EC 3.4.16.4
   a peptidoglycan dimer (meso-diaminopimelate containing) + 2 H2O ⇌ a peptidoglycan with D,D cross-links (meso-diaminopimelate containing) + 2 D-alanine zwitterion + Undecaprenyl diphosphate  (intracellular)
   Genes: MetaCyc_GJUJ_302_MONOMER or MetaCyc_GJUJ_1383_MONOMER

851. UDP-N-acetylmuramoyl-L-alanyl-D-glutamyl-6-carboxy-L-lysyl-D-alanyl-D-alanine carboxypeptidase (MNXR60968_i), EC 3.4.17.8
   D-alanine zwitterion + UDP-N-acetylmuramoyl-L-alanyl-D-glutamyl-meso-2,6-diaminoheptanedioate-D-alanine(4-) ⇌ UDP-N-acetylmuramoyl-L-alanyl-D-glutamyl-6-carboxy-L-lysyl-D-alanyl-D-alanine + H2O  (intracellular)
   Genes: MetaCyc_GJUJ_575_MONOMER

852. MNXR35070_i, EC 3.4.17.14
   D-alanine zwitterion + UDP-N-acetylmuramoyl-L-alanyl-γ-D-glutamyl-L-lysyl-D-alanine ⇌ UDP-N-acetylmuramoyl-L-alanyl-gamma-D-glutamyl-L-lysyl-D-alanyl-D-alanine(3-) + H2O  (intracellular)
   Genes: MetaCyc_GJUJ_575_MONOMER

853. MNXR26369_i, EC 6.3.2.10
   H(+) + UDP-N-acetylmuramoyl-L-alanyl-gamma-D-glutamyl-L-lysyl-D-alanyl-D-alanine(3-) + ADP + phosphate ⇌ ATP + D-alanyl-D-alanine + UDP-N-acetylmuramoyl-L-alanyl-D-gamma-glutamyl-L-lysine(3-)  (intracellular)
   Genes: MetaCyc_GJUJ_3241_MONOMER

854. MNXR19855_i, EC 3.4.17.13
   D-alanine zwitterion + N-Acetyl-D-glucosaminyl-N-acetylmuramoyl-L-Ala-D-glutamyl-6-carboxy-L-lysine ⇌ N-Acetyl-D-glucosaminyl-N-acetylmuramoyl-L-Ala-D-glutamyl-6-carboxy-L-lysyl-D-alanine + H2O  (intracellular)
   Genes: MetaCyc_GJUJ_1891_MONOMER

855. MNXR26737_i, EC 3.4.17.13
   H2O + L-alanyl-gamma-D-glutamyl-meso-diaminopimelate-D-alanine ⇌ L-alanyl-gamma-D-glutamyl-meso-diaminopimelate + D-alanine zwitterion  (intracellular)
   Genes: MetaCyc_GJUJ_1891_MONOMER

856. MNXR19851_i, EC 3.4.16.4
   D-alanine zwitterion + a N-acetylglucosamine--N-acetylmuramyl-(tetrapeptide) pyrophosphoryl-undecaprenol ⇌ a lipid II + H2O  (intracellular)
   Genes: MetaCyc_GJUJ_575_MONOMER or MetaCyc_GJUJ_302_MONOMER or MetaCyc_GJUJ_1383_MONOMER

857. MNXR62358_i, EC 3.4.16.4
   H(+) + a peptidoglycan with D,D cross-link (E. faecium) + 4 D-alanine zwitterion + Undecaprenyl diphosphate ⇌ 2 a peptidoglycan dimer (E. faeciums) + 3 H2O  (intracellular)
   Genes: MetaCyc_GJUJ_302_MONOMER or MetaCyc_GJUJ_1383_MONOMER

858. MNXR62357_i, EC 2.4.1.129
   H(+) + a peptidoglycan dimer (E. faeciums) + Undecaprenyl diphosphate ⇌ 2 N-acetylmuramoyl-L-alanyl-D-isoglutaminyl-N-(β-D-asparaginyl)-L-lysyl-D-alanyl-D-alanine-diphosphoundecaprenyl-N-acetylglucosamine  (intracellular)
   Genes: MetaCyc_GJUJ_3243_MONOMER

859. MNXR62278_i, EC 3.4.16.4
   H(+) + a peptidoglycan with D,D cross-link (S. aureus) + 4 D-alanine zwitterion + Undecaprenyl diphosphate ⇌ 2 a peptidoglycan dimer (S. aureus) + 3 H2O  (intracellular)
   Genes: MetaCyc_GJUJ_302_MONOMER or MetaCyc_GJUJ_1383_MONOMER

860. MNXR62347_i, EC 2.4.1.129
   H(+) + a peptidoglycan dimer (S. aureus) + Undecaprenyl diphosphate ⇌ 2 undecaprenyldiphospho-N-acetyl-(N-acetylglucosaminyl)muramoyl-L-alanyl-D-isoglutaminyl-(glycyl)5-L-lysyl-D-alanyl-D-alanine  (intracellular)
   Genes: MetaCyc_GJUJ_3243_MONOMER

861. MNXR21182_i
   4 H2O + 2 a peptidoglycan dimer (mycobacteria) ⇌ H(+) + a peptidoglycan with D,D cross-links (mycobacteria) + 4 D-alanine zwitterion + ω, mono-trans,octa-cis-decaprenyl diphosphate  (intracellular)

862. MNXR21372_i, EC 2.4.1.-
   H(+) + ω, mono-trans,octa-cis-decaprenyl diphosphate + a peptidoglycan dimer (mycobacteria) ⇌ 2 N-acetylglucosamine--N-acetylmuramyl-(pentapeptide) pyrophosphoryl-decaprenol  (intracellular)
   Genes: MetaCyc_GJUJ_3243_MONOMER

863. MNXR21181_i
   4 H2O + 2 a peptidoglycan dimer (mycobacteria) ⇌ H(+) + a peptidoglycan with L,D cross-links (mycobacteria) + 4 D-alanine zwitterion + ω, mono-trans,octa-cis-decaprenyl diphosphate  (intracellular)

864. MNXR63920_i, EC 2.4.1.129
   H(+) + a peptidoglycan dimer (meso-diaminopimelate containing) + Undecaprenyl diphosphate ⇌ 2 N-acetylmuramoyl-L-alanyl-D-glutamyl-meso-2,6-diaminopimelyl-D-alanyl-D-alanine-diphosphoundecaprenyl-N-acetylglucosamine  (intracellular)
   Genes: MetaCyc_GJUJ_3124_MONOMER or MetaCyc_GJUJ_3243_MONOMER

865. MNXR62355_i, EC 2.4.1.129
   H(+) + a peptidoglycan dimer (tetrapeptide) + Undecaprenyl diphosphate ⇌ 2 N-acetylmuramoyl-L-alanyl-D-isoglutaminyl-N-(β-D-asparaginyl)-L-lysyl-D-alanine-diphosphoundecaprenyl-N-acetylglucosamine  (intracellular)
   Genes: MetaCyc_GJUJ_3243_MONOMER

866. MNXR61525_i, EC 2.4.1.129
   undecaprenyldiphosphonato-N-acetyl-(N-acetylglucosaminyl)muramoyl-L-alanyl-gamma-D-glutamyl-L-lysyl-D-alanyl-D-alanine + peptidoglycan ⇌ peptidoglycan + Undecaprenyl diphosphate  (intracellular)
   Genes: MetaCyc_GJUJ_3243_MONOMER

867. MNXR61699_i, EC 3.2.1.17
   H2O + peptidoglycan ⇌ N-acetyl-D-glucosamine + a peptidoglycan with cleaved N-acetyl-glucosamine  (intracellular)
   Genes: MetaCyc_GJUJ_5018_MONOMER

868. MNXR62645_i, EC 3.2.1.52
   H2O + beta-D-GlcpNAc-(1->4)-beta-D-GlcpNAc-(1->4)-beta-D-GlcpNAc ⇌ N-acetyl-D-glucosamine + N,N'-diacetylchitobiose  (intracellular)
   Genes: MetaCyc_GJUJ_2517_MONOMER

869. beta-Lactamhydrolase (MNXR37040_i), EC 3.5.2.6
   beta-lactam + H2O ⇌ a substituted β-amino acid  (intracellular)
   Genes: MetaCyc_GJUJ_4260_MONOMER or MetaCyc_GJUJ_4578_MONOMER or MetaCyc_GJUJ_5006_MONOMER or MetaCyc_GJUJ_5198_MONOMER or MetaCyc_GJUJ_5277_MONOMER or MetaCyc_GJUJ_1192_MONOMER or MetaCyc_GJUJ_2096_MONOMER

870. MNXR10991_i, EC 3.5.2.2
   H(+) + N-carbamoylglycine ⇌ hydantoin + H2O  (intracellular)
   Genes: MetaCyc_GJUJ_68_MONOMER or MetaCyc_GJUJ_3039_MONOMER

871. MNXR62415_i, EC 3.2.1.52
   H2O + an N-acetyl-D-galactosalaminyl-[glycoprotein] ⇌ Polysaccharide + N-acetyl-beta-D-galactosamine  (intracellular)
   Genes: MetaCyc_GJUJ_2517_MONOMER

872. MNXR62828_i, EC 3.7.1.8
   H2O + 2-hydroxy-6-oxo-6-(2,3-dihydroxyphenyl)-hexa-2,4-dienoate ⇌ H(+) + 2,3-dihydroxybenzoate + 2-Hydroxy-2,4-pentadienoate  (intracellular)
   Genes: MetaCyc_GJUJ_4307_MONOMER

873. MNXR61823_i, EC 3.7.1.8
   H(+) + benzoate + 2-Hydroxy-2,4-pentadienoate ⇌ 2,6-dioxo-6-phenylhexa-3-enoate + H2O  (intracellular)
   Genes: MetaCyc_GJUJ_4307_MONOMER

874. MNXR62925_i
   2,6-dioxo-6-phenylhexa-3-enoate ⇌ 2,6-Dioxo-6-phenylhexa-3-enoate  (intracellular)

875. MNXR58022_i, EC 3.1.3.25
   H2O + 1D-myo-inositol 6-phosphate(2-) ⇌ myo-inositol + phosphate  (intracellular)
   Genes: MetaCyc_GJUJ_1211_MONOMER

876. MNXR62244_i, EC 3.1.3.25
   myo-inositol + phosphate ⇌ 1D-myo-inositol (5)-monophosphate + H2O  (intracellular)
   Genes: MetaCyc_GJUJ_1211_MONOMER

877. MNXR37344_i, EC 3.1.3.25
   H2O + myo-inositol monophosphate ⇌ myo-inositol + phosphate  (intracellular)
   Genes: MetaCyc_GJUJ_1211_MONOMER

878. MNXR63326_i
   H2O + 1D-myo-inositol (2) monophosphate ⇌ myo-inositol + phosphate  (intracellular)

879. MNXR20038_i, EC 5.3.4.1
   a protein with correct disulfide bonds ⇌ a protein with incorrect disulfide bonds  (intracellular)
   Genes: MetaCyc_GJUJ_1762_MONOMER or MetaCyc_GJUJ_3295_MONOMER

880. MNXR19561_i, EC 2.7.10.1, 2.7.10.2
   H(+) + ADP + a protein-L-tyrosine phosphate ⇌ ATP + a [protein]-L-tyrosine  (intracellular)
   Genes: MetaCyc_GJUJ_189_MONOMER or MetaCyc_GJUJ_1884_MONOMER

881. MNXR20666_i, EC 3.1.3.48
   H2O + a protein-L-tyrosine phosphate ⇌ a [protein]-L-tyrosine + phosphate  (intracellular)
   Genes: MetaCyc_GJUJ_3734_MONOMER or MetaCyc_GJUJ_668_MONOMER or MetaCyc_GJUJ_1152_MONOMER or MetaCyc_GJUJ_2145_MONOMER or MetaCyc_GJUJ_2146_MONOMER

882. MNXR20334_i
   CoA + an apo aryl-carrier protein + APO-ENTB ⇌ ENTB-CPLX + a holo aryl-carrier protein + adenosine 3',5'-bisphosphate  (intracellular)
   Genes: MetaCyc_GJUJ_5394_MONOMER

883. MNXR21150_i
   CoA + VC0771-MONOMER ⇌ CPLX-7944 + adenosine 3',5'-bisphosphate  (intracellular)
   Genes: MetaCyc_GJUJ_5394_MONOMER

884. MNXR62097_i
   H(+) + AMP + cyclohexane-1-carboxyl-CoA + 2 phosphate ⇌ CoA + H2O + ATP + cyclohexanecarboxylate  (intracellular)
   Genes: MetaCyc_GJUJ_5396_MONOMER

885. MNXR61838_i, EC 5.99.1.3
   ATP + double-stranded DNA ⇌ a negatively supercoiled DNA + ADP + phosphate  (intracellular)
   Genes: MetaCyc_GJUJ_3_MONOMER or MetaCyc_GJUJ_788_MONOMER

886. MNXR20040_i, EC 5.99.1.2
   a negatively supercoiled DNA ⇌ a relaxed DNA  (intracellular)
   Genes: MetaCyc_GJUJ_2632_MONOMER or MetaCyc_GJUJ_2634_MONOMER or MetaCyc_GJUJ_1486_MONOMER or MetaCyc_GJUJ_3668_MONOMER

887. MNXR55552_i, EC 2.7.6.5
   H(+) + guanosine 3',5'-bis(diphosphate) + AMP ⇌ ATP + GDP(2-)  (intracellular)
   Genes: MetaCyc_GJUJ_953_MONOMER or MetaCyc_GJUJ_1334_MONOMER

888. MNXR63988_i, EC 1.17.4.-
   H2O + dGDP + an oxidized NrdH glutaredoxin-like protein ⇌ GDP(2-) + a reduced NrdH glutaredoxin-like protein  (intracellular)
   Genes: MetaCyc_GJUJ_3199_MONOMER

889. MNXR62119_i, EC 1.17.4.-
   CDP + an oxidized NrdH glutaredoxin-like protein ⇌ H2O + dCDP + a reduced NrdH glutaredoxin-like protein  (intracellular)
   Genes: MetaCyc_GJUJ_3199_MONOMER

890. MNXR63986_i, EC 1.17.4.-
   UDP + a reduced NrdH glutaredoxin-like protein ⇌ H2O + dUDP + an oxidized NrdH glutaredoxin-like protein  (intracellular)
   Genes: MetaCyc_GJUJ_3199_MONOMER

891. MNXR63987_i, EC 1.17.4.-
   H2O + dADP + an oxidized NrdH glutaredoxin-like protein ⇌ ADP + a reduced NrdH glutaredoxin-like protein  (intracellular)
   Genes: MetaCyc_GJUJ_3199_MONOMER

892. MNXR19655_i, EC 3.1.22.4
   DNA combined with exogenous DNA to form a recombinational junction ⇌ resolution of recombinational junction formation of two intact strands  (intracellular)
   Genes: MetaCyc_GJUJ_497_MONOMER or MetaCyc_GJUJ_500_MONOMER

893. 1D-myo-Inositol-1,2-cyclic-phosphate 2-inositolphosphohydrolase (MNXR15314_i), EC 3.1.4.43
   H2O + 1D-myo-inositol 1,2-cyclic phosphate(1-) ⇌ H(+) + 1D-myo-inositol 1-phosphate(2-)  (intracellular)
   Genes: MetaCyc_GJUJ_498_MONOMER

894. sn-Glycero-3-phospho-1-inositol inositolphosphohydrolase (MNXR15312_i), EC 3.1.4.43
   H(+) + 1D-myo-inositol 1-phosphate(2-) + alditol ⇌ 1-(sn-glycero-3-phospho)-1D-myo-inositol + H2O  (intracellular)
   Genes: MetaCyc_GJUJ_498_MONOMER

895. MNXR24190_i, EC 6.5.1.-
   a 3' half-tRNA molecule with a hydroxyl on its 5' end ⇌ a ligated tRNA  (intracellular)
   Genes: MetaCyc_GJUJ_6249_MONOMER

896. MNXR24206_i, EC 2.7.7.-
   an insertion sequence element IS30 ⇌ an insertion sequence IS30 with integrated transposon  (intracellular)
   Genes: MetaCyc_GJUJ_6305_MONOMER or MetaCyc_GJUJ_6306_MONOMER or MetaCyc_GJUJ_6307_MONOMER or MetaCyc_GJUJ_6308_MONOMER or MetaCyc_GJUJ_6309_MONOMER or MetaCyc_GJUJ_6319_MONOMER or MetaCyc_GJUJ_6325_MONOMER or MetaCyc_GJUJ_6327_MONOMER or MetaCyc_GJUJ_6336_MONOMER or MetaCyc_GJUJ_6337_MONOMER or MetaCyc_GJUJ_6338_MONOMER or MetaCyc_GJUJ_6360_MONOMER or MetaCyc_GJUJ_6361_MONOMER or MetaCyc_GJUJ_6362_MONOMER or MetaCyc_GJUJ_6363_MONOMER or MetaCyc_GJUJ_6377_MONOMER or MetaCyc_GJUJ_6388_MONOMER or MetaCyc_GJUJ_6389_MONOMER or MetaCyc_GJUJ_6421_MONOMER or MetaCyc_GJUJ_6436_MONOMER or MetaCyc_GJUJ_6483_MONOMER or MetaCyc_GJUJ_6484_MONOMER or MetaCyc_GJUJ_6499_MONOMER or MetaCyc_GJUJ_6685_MONOMER or MetaCyc_GJUJ_6686_MONOMER or MetaCyc_GJUJ_881_MONOMER or MetaCyc_GJUJ_1240_MONOMER or MetaCyc_GJUJ_1817_MONOMER or MetaCyc_GJUJ_3104_MONOMER

897. MNXR10776_i, EC 3.1.1.13, 3.1.1.2, 3.1.1.3
   H(+) + butyrate + 1,2-dibutyrin ⇌ tributyrin + H2O  (intracellular)

898. MNXR49336_i, EC 5.2.1.8
   peptidylproline (ω = 180) ⇌ peptidylproline (ω = 0)  (intracellular)
   Genes: MetaCyc_GJUJ_6548_MONOMER or MetaCyc_GJUJ_512_MONOMER or MetaCyc_GJUJ_5878_MONOMER or MetaCyc_GJUJ_5969_MONOMER or MetaCyc_GJUJ_1205_MONOMER or MetaCyc_GJUJ_1215_MONOMER or MetaCyc_GJUJ_1216_MONOMER or MetaCyc_GJUJ_1479_MONOMER or MetaCyc_GJUJ_1496_MONOMER or MetaCyc_GJUJ_1511_MONOMER or MetaCyc_GJUJ_2650_MONOMER or MetaCyc_GJUJ_2755_MONOMER or MetaCyc_GJUJ_2996_MONOMER

899. MNXR62226_i, EC 4.1.2.25
   glycolaldehyde + 2-amino-6-(hydroxymethyl)-7,8-dihydropteridin-4-ol ⇌ 7,8-dihydromonapterin  (intracellular)
   Genes: MetaCyc_GJUJ_259_MONOMER

900. MNXR24138_i, EC 4.2.99.18
   a DNA containing a apyrimidinic site ⇌ a damaged DNA pyrimidine  (intracellular)
   Genes: MetaCyc_GJUJ_1144_MONOMER

901. MNXR20028_i, EC 4.2.99.18
   a 3'-terminal unsaturated sugar + a 5'-phosphopolynucleotide ⇌ a DNA containing abasic site  (intracellular)
   Genes: MetaCyc_GJUJ_1144_MONOMER

902. MNXR24228_i, EC 3.5.1.28
   GlcNAc-1,6-anhMurNAc-L-Ala-γ-D-Glu-DAP-D-Ala + H2O ⇌ N-acetyl-β-D-glucosamine(anhydrous)-N-acetylmuramate + L-alanyl-gamma-D-glutamyl-meso-diaminopimelate-D-alanine  (intracellular)
   Genes: MetaCyc_GJUJ_596_MONOMER or MetaCyc_GJUJ_3200_MONOMER

903. MNXR63890_i, EC 3.2.1.52
   N-acetyl-beta-D-glucosamine + 1,6-anhydro-N-acetyl-beta-muramate ⇌ N-acetyl-β-D-glucosamine(anhydrous)-N-acetylmuramate + H2O  (intracellular)
   Genes: MetaCyc_GJUJ_2517_MONOMER

904. MNXR24324_i, EC 3.1.13.1
   AMP + RNase II substrate with no poly-A tail ⇌ RNase II poly-A substrate mRNA  (intracellular)
   Genes: MetaCyc_GJUJ_6018_MONOMER or MetaCyc_GJUJ_4577_MONOMER or MetaCyc_GJUJ_6272_MONOMER or MetaCyc_GJUJ_1307_MONOMER

905. MNXR36219_i, EC 2.7.1.145
   2'-deoxynucleoside 5'-phosphate (0) + ADP ⇌ ATP + deoxyribonucleoside  (intracellular)
   Genes: MetaCyc_GJUJ_3047_MONOMER

906. cis-stilbene-oxide hydrolase (MNXR8726_i), EC 3.3.2.9
   H2O + cis-stilbene oxide ⇌ (R,R)-hydrobenzoin  (intracellular)
   Genes: MetaCyc_GJUJ_1748_MONOMER or MetaCyc_GJUJ_1769_MONOMER

907. MNXR62606_i, EC 3.1.1.29
   H2O + Asn-tRNA(Asn) ⇌ 2 H(+) + L-asparagine zwitterion + tRNA(Asn)  (intracellular)
   Genes: MetaCyc_GJUJ_370_MONOMER or MetaCyc_GJUJ_1166_MONOMER or MetaCyc_GJUJ_3304_MONOMER or MetaCyc_GJUJ_3575_MONOMER

908. MNXR19906_i, EC 3.4.21.88
   cleaved repressor LexA ⇌ repressor LexA  (intracellular)
   Genes: MetaCyc_GJUJ_2249_MONOMER

909. MNXR63918_i, EC 3.1.2.-
   H2O + 3-trans,5-cis-tetradecadienoyl-CoA ⇌ H(+) + CoA + 3-trans,5-cis-tetradecadienoate  (intracellular)
   Genes: MetaCyc_GJUJ_1497_MONOMER

910. MNXR37961_i, EC 2.4.-.-
   H(+) + ADP + lipid A-core ⇌ ADP-L-glycero-beta-D-manno-heptose + galactosyl-(glucosyl)3-(heptosyl)3-Kdo2-lipid A-bisphosphate  (intracellular)

911. MNXR63881_i, EC 2.4.1.58
   H(+) + UDP + galactosyl-(glucosyl)3-(heptosyl)3-Kdo2-lipid A-bisphosphate ⇌ UDP-D-glucose(2-) + galactosyl-(glucosyl)2-(heptosyl)3-Kdo2-lipid A-bisphosphate  (intracellular)

912. MNXR63880_i, EC 2.4.1.73
   H(+) + UDP + galactosyl-(glucosyl)2-(heptosyl)3-Kdo2-lipid A-bisphosphate ⇌ UDP-D-glucose(2-) + galactosyl-glucosyl-(heptosyl)3-Kdo2-lipid A-bisphosphate  (intracellular)

913. MNXR63879_i, EC 2.4.1.44
   H(+) + UDP + galactosyl-glucosyl-(heptosyl)3-Kdo2-lipid A-bisphosphate ⇌ UDP-alpha-D-galactose + glucosyl-(heptosyl)3-Kdo2-lipid A-bisphosphate  (intracellular)

914. MNXR37957_i, EC 2.7.1.-
   H(+) + ADP + glucosyl-(heptosyl)3-Kdo2-lipid A-bisphosphate ⇌ ATP + glucosyl-(heptosyl)3-Kdo2-lipid A-phosphate  (intracellular)

915. MNXR37956_i, EC 2.4.-.-
   H(+) + ADP + glucosyl-(heptosyl)3-Kdo2-lipid A-phosphate ⇌ ADP-L-glycero-beta-D-manno-heptose + glucosyl-(heptosyl)2-Kdo2-lipid A-phosphate  (intracellular)
   Genes: MetaCyc_GJUJ_903_MONOMER

916. MNXR37955_i, EC 2.7.1.-
   H(+) + ADP + glucosyl-(heptosyl)2-Kdo2-lipid A-phosphate ⇌ ATP + glucosyl-(heptosyl)2-Kdo2-lipid A  (intracellular)

917. MNXR63878_i, EC 2.4.1.-
   H(+) + UDP + glucosyl-(heptosyl)2-Kdo2-lipid A ⇌ UDP-D-glucose(2-) + (heptosyl)2-Kdo2-lipid A  (intracellular)

918. MNXR37951_i, EC 2.-.-.-
   H(+) + ADP + (heptosyl)2-Kdo2-lipid A ⇌ ADP-L-glycero-beta-D-manno-heptose + heptosyl-Kdo2-lipid A  (intracellular)
   Genes: MetaCyc_GJUJ_559_MONOMER or MetaCyc_GJUJ_903_MONOMER or MetaCyc_GJUJ_2848_MONOMER

919. MNXR37953_i, EC 2.4.-.-
   2 H(+) + ADP-L-glycero-beta-D-manno-heptose + Kdo2-lipid A(6-) ⇌ ADP + heptosyl-Kdo2-lipid A  (intracellular)
   Genes: MetaCyc_GJUJ_2848_MONOMER

920. MNXR22479_i, EC 3.2.1.41
   a large-branched glucan + H2O ⇌ a long-linear glucan  (intracellular)
   Genes: MetaCyc_GJUJ_5263_MONOMER

921. MNXR2316_i, EC 6.3.3.2
   (6R)-5,10-methenyltetrahydrofolate + ADP + phosphate ⇌ (6S)-5-formyltetrahydrofolate(2-) + ATP  (intracellular)
   Genes: MetaCyc_GJUJ_249_MONOMER

922. MNXR61951_i, EC 2.4.1.-
   H(+) + dTDP + alpha-D-FucNAc4-(1->4)-beta-D-ManNAcA-(1->4)-D-GlcNAc-undecaprenyl diphosphate ⇌ beta-D-ManNAcA-(1->4)-alpha-D-GlcNAc-1-diphospho-ditrans,octacis-undecaprenol + dTDP-4-acetamido-4,6-dideoxy-D-galactose  (intracellular)

923. MNXR24436_i, EC 3.1.3.12
   trehalose-trans-keto-mono-mycolate + phosphate ⇌ 6-O-trans-keto-mycolyl-trehalose-6-phosphate + H2O  (intracellular)
   Genes: MetaCyc_GJUJ_428_MONOMER

924. MNXR20373_i, EC 2.7.1.6
   H(+) + alpha-D-galactose 1-phosphate(2-) + ADP ⇌ ATP + alpha-D-galactose  (intracellular)

925. MNXR8754_i, EC 5.1.3.3, 5.1.3.-
   beta-D-galactose ⇌ alpha-D-galactose  (intracellular)
   Genes: MetaCyc_GJUJ_2827_MONOMER

926. MNXR24435_i, EC 3.1.3.12
   trehalose-cis-keto-mono-mycolate + phosphate ⇌ 6-O-cis-keto-mycolyl-trehalose-6-phosphate + H2O  (intracellular)
   Genes: MetaCyc_GJUJ_428_MONOMER

927. MNXR63873_i, EC 2.7.7.-
   single-stranded DNA ⇌ a short RNA Segment  (intracellular)
   Genes: MetaCyc_GJUJ_2691_MONOMER

928. MNXR24434_i, EC 3.1.3.12
   trehalose-trans-methoxy-mono-mycolate + phosphate ⇌ 6-O-trans-methoxy-mycolyl-trehalose-6-phosphate + H2O  (intracellular)
   Genes: MetaCyc_GJUJ_428_MONOMER

929. MNXR24433_i, EC 3.1.3.12
   trehalose-cis-methoxy-mono-mycolate + phosphate ⇌ 6-O-cis-methoxy-mycolyl-trehalose-6-phosphate + H2O  (intracellular)
   Genes: MetaCyc_GJUJ_428_MONOMER

930. MNXR24432_i, EC 3.1.3.12
   alpha,alpha'-trehalose 6-mycolate + phosphate ⇌ 6-O-mycolyl-trehalose-6-phosphate + H2O  (intracellular)
   Genes: MetaCyc_GJUJ_428_MONOMER

931. MNXR62032_i, EC 5.1.99.1
   (S)-methylmalonyl-CoA ⇌ (R)-methylmalonyl-CoA  (intracellular)
   Genes: MetaCyc_GJUJ_3515_MONOMER

932. MNXR20621_i, EC 1.11.1.7
   2 H2O + 2 a phenoxyl radical of a phenolic donor ⇌ a phenolic donor + hydrogen peroxide  (intracellular)
   Genes: MetaCyc_GJUJ_4652_MONOMER

933. MNXR62919_i, EC 3.1.3.27
   H2O + phosphatidylglycerophosphate (1-octadecenoyl(9Z), 2-palmitoyl) ⇌ phosphate + 1-18:1-2-16:0-phosphatidylglycerol  (intracellular)
   Genes: MetaCyc_GJUJ_3119_MONOMER

934. MNXR21834_i, EC 2.5.1.32
   all-trans-3,4-didehydrolycopene ⇌ torulene  (intracellular)
   Genes: MetaCyc_GJUJ_1463_MONOMER

935. MNXR22022_i, EC 3.1.1.1
   H2O + benzyl-6-hydroxy-2-cyclohexene-on-oyl ⇌ H(+) + benzyl alcohol + 6-hydroxy-2-cyclohexen-one-carboxylate  (intracellular)
   Genes: MetaCyc_GJUJ_4861_MONOMER

936. MNXR22021_i, EC 3.1.1.1
   H2O + salicyl-6-hydroxy-2-cyclohexene-on-oyl ⇌ H(+) + salicyl alcohol + 6-hydroxy-2-cyclohexen-one-carboxylate  (intracellular)
   Genes: MetaCyc_GJUJ_4861_MONOMER

937. MNXR2850_i, EC 5.3.1.12
   D-galacturonate ⇌ D-tagaturonate  (intracellular)

938. MNXR24139_i, EC 3.2.2.23
   an AP(apurinic or apyrimidinic) site created by glycosylic bond cleavage ⇌ a damaged DNA (purine or pyrimidine)  (intracellular)
   Genes: MetaCyc_GJUJ_377_MONOMER

939. MNXR61653_i, EC 3.1.26.11
   H2O + a tRNA precursor ⇌ mature tRNA + a single-stranded oligoribonucleotide  (intracellular)
   Genes: MetaCyc_GJUJ_4684_MONOMER

940. MNXR62091_i
   2 H(+) + (E)-cinnamoyl-CoA(4-) ⇌ 3-phenylpropionyl-CoA  (intracellular)

941. MNXR20567_i, EC 2.7.1.59
   H(+) + N-acetyl-D-glucosamine 6-phosphate + ADP ⇌ N-acetyl-beta-D-glucosamine + ATP  (intracellular)

942. MNXR20632_i, EC 2.7.11.5
   a phosphorylated isocitrate dehydrogenase + ADP ⇌ an isocitrate dehydrogenase + ATP  (intracellular)
   Genes: MetaCyc_GJUJ_168_MONOMER

943. MNXR63595_i, EC 2.7.7.63
   AMP + a [lipoyl-carrier protein] N6-lipoyl-L-lysine ⇌ lipoyl-AMP(1-) + lipoylprotein  (intracellular)
   Genes: MetaCyc_GJUJ_3859_MONOMER

944. MNXR24028_i, EC 1.20.4.1
   H2O + arsenite(1-) + an oxidized glutaredoxin ⇌ a reduced glutaredoxin + arsenate(2-)  (intracellular)
   Genes: MetaCyc_GJUJ_2036_MONOMER or MetaCyc_GJUJ_3549_MONOMER

945. BIOMASS_REACTION
   glycine + L-tyrosine zwitterion + L-aspartate(1-) + L-lysinium(1+) + L-threonine zwitterion + L-isoleucine zwitterion + L-leucine zwitterion + L-valine zwitterion + L-argininium(1+) + L-asparagine zwitterion + glutamate(1-) + L-glutamine zwitterion + L-proline + L-histidine zwitterion + L-alanine zwitterion + L-serine + L-cysteine zwitterion + L-methionine zwitterion + L-phenylalanine + L-tryptophan zwitterion + AMP + GMP(3-) + CMP + UMP(2-) + dAMP + dGMP(2-) + dCMP(2-) + dTMP + glycogen + ATP → ADP + phosphate + biomass  (biomass)

946. MNXR6708_i, EC 5.3.3.10
   (3E)-5-oxopent-3-ene-1,2,5-tricarboxylate ⇌ (3E)-5-oxopent-3-ene-1,2,5-tricarboxylate  (intracellular)
   Genes: MetaCyc_GJUJ_4955_MONOMER or MetaCyc_GJUJ_623_MONOMER

947. MNXR19827_i, EC 3.4.11.-, 3.4.11.2, 3.4.21.-
   polypeptide ⇌ 2 polypeptide  (intracellular)
   Genes: MetaCyc_GJUJ_997_MONOMER

948. MNXR20651_i, EC 2.7.4.1
   ATP + long chain polyphosphate ⇌ long chain polyphosphate + ADP  (intracellular)
   Genes: MetaCyc_GJUJ_4725_MONOMER or MetaCyc_GJUJ_2404_MONOMER

949. MNXR20341_i, EC 3.6.1.11
   H2O + long chain polyphosphate ⇌ long chain polyphosphate + phosphate  (intracellular)
   Genes: MetaCyc_GJUJ_2403_MONOMER

950. MNXR63593_i, EC 1.11.1.7
   hydrogen peroxide + 2 Betanidin ⇌ betanidin quinone + 2 H2O + Betanidin  (intracellular)
   Genes: MetaCyc_GJUJ_4652_MONOMER

951. MNXR19759_i, EC 3.2.1.26
   beta-D-fructofuranose + beta-D-glucose 6-phosphate(2-) ⇌ sucrose 6(F)-phosphate(2-) + H2O  (intracellular)
   Genes: MetaCyc_GJUJ_6553_MONOMER

952. MNXR63848_i, EC 3.2.1.26
   H2O + beta-D-fructofuranoside ⇌ beta-D-fructofuranose + beta-D-fructofuranoside  (intracellular)
   Genes: MetaCyc_GJUJ_6553_MONOMER

953. MNXR62052_i, EC 2.4.2.6
   a 2-deoxy-D-ribosyl-base + nucleobase ⇌ a 2-deoxy-D-ribosyl-base + nucleobase  (intracellular)
   Genes: MetaCyc_GJUJ_679_MONOMER